Glycerolipid metabolism in Faecalitalea cylindroides (metagenomic species pangenome msp_0698)
Subsystem of Gut microbiome atlas model msp_0698, a genome-scale metabolic model of Faecalitalea cylindroides (metagenomic species pangenome msp_0698). It holds 12 reactions.
The model file names no subsystems; reactions are grouped by the subsystem or pathway that their identifiers have in BiGG, VMH, KEGG or MetaCyc, so a group may be only a fragment of its pathway.

reaction | equation | compartment | EC | gene rule | PMID
rxn00762: Glycerol:NAD+ oxidoreductase | NADH + H+ + Glycerone → NAD + Glycerol | cytosol | 1.1.1.6 | - | -
rxn00615: ATP:glycerol 3-phosphotransferase | ATP + Glycerol → ADP + Glycerol-3-phosphate | cytosol | 2.7.1.30 | - | -
rxn05901: acyl-CoA:sn-glycerol-3-phosphate 1-O-acyltransferase | Glycerol-3-phosphate + Acyl-CoA → CoA + 1-Acyl-sn-glycerol 3-phosphate | cytosol | 2.3.1.15 | - | -
rxn06140: 1-acylglycerol-3-phosphate O-acyltransferase | 1-Acyl-sn-glycerol 3-phosphate + Acyl-CoA → CoA + 1,2-diacyl-sn-glycerol 3-phosphate | cytosol | 2.3.1.51 | - | -
rxn00763: Glycerol:NAD+ oxidoreductase | NADH + H+ + D-Glyceraldehyde → NAD + Glycerol | cytosol | 1.1.1.1, 1.1.1.2, 1.1.1.21, 1.1.1.72 | - | -
rxn00764: Glycerol:NADP+ 2-oxidoreductase | NADPH + H+ + Glycerone → NADP + Glycerol | cytosol | 1.1.1.156 | - | -
rxn00765: Glycerol:NADP+ oxidoreductase | NADPH + H+ + D-Glyceraldehyde → NADP + Glycerol | cytosol | 1.1.1.1, 1.1.1.2, 1.1.1.21, 1.1.1.72 | - | -
rxn00983: Glycerol-ester acylhydrolase | H2O + Glyceride → Carboxylic acid + H+ + Glycerol | cytosol | 3.1.1.23, 3.1.1.79 | - | -
rxn01286: D-Glyceraldehyde:NAD+ oxidoreductase | H2O + NAD + D-Glyceraldehyde → NADH + 2 H+ + Glycerate | cytosol | 1.2.1.3 | - | -
rxn06139: ATP:1,2-diacylglycerol 3-phosphotransferase | ATP + 1,2-Diacyl-sn-glycerol → ADP + 1,2-diacyl-sn-glycerol 3-phosphate | cytosol | 2.7.1.107 | - | -
rxn06219: UDPglucose:1,2-diacylglycerol 3-D-glucosyltransferase | UDP-glucose + 1,2-Diacyl-sn-glycerol ⇌ UDP + Glcbeta1->3acyl2Gro | cytosol | 2.4.1.157 | - | -
rxn07172: UDP-sulfoquinovose:diacylglycerol alpha-D-sulfoquinovosyltransferase | UDP-6-sulfoquinovose + 1,2-Diacyl-sn-glycerol ⇌ UDP + SQDG | cytosol | 2.4.1.- | - | -